Pathway: RNA degradation - Methanococcus maripaludis KA1
KEGG pathway mmak03018
Organism: Methanococcus maripaludis KA1 (Prokaryotes > Archaea > Methanobacteriota > Methanococcus)
Derived from the reference map by orthology, which does not show that the pathway is active here.
Class: Genetic Information Processing > Folding, sorting and degradation

[Genes]
- eno (MMKA1_04150): enolase [K01689; EC 4.2.1.11]
- MMKA1_04790: ATP-dependent RNA helicase [K05592; EC 5.6.2.7]
- MMKA1_00460: beta-lactamase like-protein [K12574; EC 3.1.-.-]
- MMKA1_17410: chaperonin [K04077; EC 5.6.1.7]
